One subsystem of SGB_021 (petemeng/metagenomics-best-practices), a genome-scale metabolic model of an organism or community that the file does not name: 13 reactions and 3 genes.

reaction | equation | compartment | EC | gene rule | PMID
Adenosine:phosphate alpha-D-ribosyltransferase | Phosphate + Adenosine ⇌ Adenine + Ribose 1-phosphate | cytosol | 2.4.2.1 | SGB_021__k141_37359_2 | -
AMP:diphosphate phospho-D-ribosyltransferase | PRPP + Adenine → PPi + H+ + AMP | cytosol | 2.4.2.7 | SGB_021__k141_23771_3 | -
Deoxyadenosine:orthophosphate ribosyltransferase | Phosphate + Deoxyadenosine ⇌ Adenine + deoxyribose-1-phosphate | cytosol | 2.4.2.1 | SGB_021__k141_37359_2 | -
Deoxyguanosine:orthophosphate ribosyltransferase | Phosphate + Deoxyguanosine ⇌ Guanine + deoxyribose-1-phosphate | cytosol | 2.4.2.2, 2.4.2.4 | SGB_021__k141_37359_2 or SGB_021__k141_45155_22 | -
GMP:diphosphate 5-phospho-alpha-D-ribosyltransferase | PRPP + Guanine → PPi + H+ + GMP | cytosol | 2.4.2.7 | SGB_021__k141_23771_3 | -
guanosine:phosphate alpha-D-ribosyltransferase | Phosphate + Guanosine ⇌ Ribose 1-phosphate + Guanine | cytosol | 2.4.2.1 | SGB_021__k141_37359_2 | -
inosine:phosphate alpha-D-ribosyltransferase | Phosphate + Inosine ⇌ Ribose 1-phosphate + HYXN | cytosol | 2.4.2.1 | SGB_021__k141_37359_2 | -
Deoxyinosine:orthophosphate ribosyltransferase | Phosphate + Deoxyinosine ⇌ deoxyribose-1-phosphate + HYXN | cytosol | 2.4.2.2, 2.4.2.4 | SGB_021__k141_37359_2 or SGB_021__k141_45155_22 | -
deoxyuridine:orthophosphate 2-deoxy-D-ribosyltransferase | Phosphate + Deoxyuridine ⇌ Uracil + deoxyribose-1-phosphate | cytosol | 2.4.2.2, 2.4.2.4 | SGB_021__k141_37359_2 or SGB_021__k141_45155_22 | -
purine-nucleoside:phosphate ribosyltransferase | Phosphate + Nebularine ⇌ Ribose 1-phosphate + Purine | cytosol | 2.4.2.1 | SGB_021__k141_37359_2 | -
N-Ribosylnicotinamide:orthophosphate ribosyltransferase | Phosphate + N-Ribosylnicotinamide → H+ + Ribose 1-phosphate + Nicotinamide | cytosol | 2.4.2.1 | SGB_021__k141_37359_2 | -
Nicotinate D-ribonucleoside:orthophosphate ribosyltransferase | Phosphate + Nicotinate D-ribonucleoside → H+ + Ribose 1-phosphate + Niacin | cytosol | 2.4.2.1 | SGB_021__k141_37359_2 | -
Xanthosine:orthophosphate ribosyltransferase | Phosphate + Xanthosine → Ribose 1-phosphate + XAN | cytosol | 2.4.2.1 | SGB_021__k141_37359_2 | -

Subsystem: adenine and adenosine salvage III